One subsystem of Path2Models BMID000000142351, a genome-scale metabolic model of Chlamydia psittaci 02DC15: 9 reactions and 10 genes.
The model assigns no subsystems; reactions are grouped by the KEGG pathway of their KEGG reaction, so a group may be only a fragment of its pathway. Arrows are two-way because the pipeline did not curate directions.

reaction | equation | compartment | EC | gene rule | PMID
CDP-diacylglycerol:L-serine 3-phosphatidyltransferase | H(+) + CMP + 3-sn-phosphatidyl-L-serine ⇌ a CDP-diacylglycerol + L-serine | intracellular | 2.7.8.8 | CPS0B_0835 | -
CTP:phosphatidate cytidyltransferase | H(+) + diphosphate(3-) + a CDP-diacylglycerol ⇌ H(+) + a 1,2-diacylglycerol-3-phosphate + CTP(3-) | intracellular | 2.7.7.41 | CPS0B_0199 | -
acyl-CoA:1-acyl-sn-glycerol-3-phosphate 2-O-acyltransferase | a 1,2-diacylglycerol-3-phosphate + CoA ⇌ 1-acyl-sn-glycerol 3-phosphate + acyl-CoA | intracellular | 2.3.1.51 | CPS0B_0197 or CPS0B_0900 | -
acyl-CoA:sn-glycerol-3-phosphate 1-O-acyltransferase | CoA + 1-acyl-sn-glycerol 3-phosphate ⇌ acyl-CoA + sn-glycerol 3-phosphate(2-) | intracellular | 2.3.1.15 | CPS0B_0863 or CPS0B_0867 | -
sn-Glycerol-3-phosphate:NAD+ 2-oxidoreductase | H(+) + NADH(2-) + glycerone phosphate ⇌ sn-glycerol 3-phosphate(2-) + NAD(+) | intracellular | 1.1.1.261, 1.1.1.8, 1.1.1.94 | CPS0B_0975 | -
sn-Glycerol-3-phosphate:NADP+ 2-oxidoreductase | H(+) + NADPH + glycerone phosphate ⇌ NADP(+) + sn-glycerol 3-phosphate(2-) | intracellular | 1.1.1.261, 1.1.1.94 | CPS0B_0975 | -
CDP-diacylglycerol:sn-glycerol-3-phosphate 3-phosphatidyltransferase | H(+) + CMP + 3-(3-sn-phosphatidyl)-sn-glycerol 1-phosphate ⇌ a CDP-diacylglycerol + sn-glycerol 3-phosphate(2-) | intracellular | 2.7.8.5 | CPS0B_0143 or CPS0B_0879 | -
L-1-phosphatidylethanolamine:L-serine phosphatidyltransferase | ethanolamine + 3-sn-phosphatidyl-L-serine ⇌ sn-glycero-3-phosphoethanolamine zwitterion + L-serine | intracellular | 2.7.8.29 | CPS0B_0992 | -
Phsophatidyl-L-serine carboxy-lyase | H(+) + 3-sn-phosphatidyl-L-serine ⇌ CO(2) + sn-glycero-3-phosphoethanolamine zwitterion | intracellular | 4.1.1.65 | CPS0B_0992 | -

Genes: CPS0B_0835, CPS0B_0197, CPS0B_0900, CPS0B_0863, CPS0B_0867, CPS0B_0975, CPS0B_0199, CPS0B_0992, CPS0B_0143, CPS0B_0879

Subsystem: Glycerophospholipid metabolism